One subsystem of AGORA 1.03 Bacteroides fragilis NCTC 9343, a genome-scale metabolic model of Bacteroides fragilis NCTC 9343: 12 reactions and 7 genes.

1. arabinotriose arabinosidase
   Arabinotriose + 2 Water → 3 L-arabinose  (extracellular space)
   Genes: 6666666.58860.peg.316 or 6666666.58860.peg.3004

2. Arabinoxylan degradation, gut microbiota specific
   Arabinoxylan, 30 xyl_D, 18 arab_L, 3 gal, 3 glc_D + 53 Water → 18 L-arabinose + 3 D-Galactose + 3 D-glucose + 30 aldehydo-D-xylose  (extracellular space)

3. Inulin degradation by beta-2->1-fructanase
   29 Water + Chicory inulin, 30 monosaccharide units (29 fru, 1 glc) on average → 29 D-Fructose + D-glucose  (cytosol)

4. Inulin degradation, extracellular
   25 Water + Chicory inulin, 30 monosaccharide units (29 fru, 1 glc) on average → 25 D-Fructose + Kestopentaose (4 fru, 1 glc inulin-type fructo-oligosaccharide)  (extracellular space)

5. Beta-2-1 fructan degradation, extracellular
   4 Water + Kestopentaose (4 fru, 1 glc inulin-type fructo-oligosaccharide) → 4 D-Fructose + D-glucose  (extracellular space)

6. Beta-2-1 fructan degradation, extracellular
   2 Water + Kestose (2 fru, 1 glc inulin-type fructo-oligosaccharide) → 2 D-Fructose + D-glucose  (extracellular space)

7. Beta-2-1 fructan degradation, extracellular
   3 Water + Kestotetraose (3 fru, 1 glc inulin-type fructo-oligosaccharide) → 3 D-Fructose + D-glucose  (extracellular space)

8. Alpha-galactosidase (EC 3.2.1.22)
   Water + mannotriose (beta-1,4) ⇌ D-Galactose + Melibiose  (cytosol)
   Genes: 6666666.58860.peg.1410 or 6666666.58860.peg.232 or 6666666.58860.peg.4407 or 6666666.58860.peg.227 or 6666666.58860.peg.499

9. a-galactosidase (stachyose)
   Water + Stachyose ⇌ D-Galactose + Raffinose  (cytosol)
   Genes: 6666666.58860.peg.1410 or 6666666.58860.peg.232 or 6666666.58860.peg.4407 or 6666666.58860.peg.227 or 6666666.58860.peg.499

10. Raffinose galactohydrolase, EC 3.2.1, 3.2.1.22
   Water + Raffinose → D-Galactose + Sucrose  (cytosol)
   Genes: 6666666.58860.peg.1410 or 6666666.58860.peg.232 or 6666666.58860.peg.4407 or 6666666.58860.peg.227 or 6666666.58860.peg.499

11. sucrose hydrolyzing enzyme, EC 2.4.1.10, 2.4.1.4, 2.4.1.9
   Water + Sucrose → D-Fructose + D-glucose  (cytosol)

12. a-galactosidase (melibiose), EC 3.2.1.22
   Water + Melibiose → D-Galactose + D-glucose  (cytosol)
   Genes: 6666666.58860.peg.1410 or 6666666.58860.peg.232 or 6666666.58860.peg.4407 or 6666666.58860.peg.227 or 6666666.58860.peg.499

Genes: 6666666.58860.peg.316, 6666666.58860.peg.3004, 6666666.58860.peg.1410, 6666666.58860.peg.232, 6666666.58860.peg.4407, 6666666.58860.peg.227, 6666666.58860.peg.499

Subsystem: Plant polysaccharide degradation